One subsystem of SRR9205939.asm1 (Gibbons-Lab/2021_microbiome_course_data), a genome-scale metabolic model of an organism or community that the file does not name: 136 reactions and 110 genes.
The model file names no subsystems; reactions are grouped by the subsystem or pathway that their identifiers have in BiGG, VMH, KEGG or MetaCyc, so a group may be only a fragment of its pathway.

1. 1,3-propanediol dehydrogenase
   3-Hydroxypropanal + H+ + NADPH ⇌ 1,3-Propanediol + NADP+  (cytosol)
   Genes: k141_6_11

2. 2-dehydro-D-gluconate reductase (NADH)
   2-Dehydro-D-gluconate + H+ + NADH → D-Gluconate + NAD+  (cytosol)
   Genes: k141_38_42
   Rhea 27910, 27911; MetaNetX MNXR94783

3. 5-keto-D-gluconate 5-reductase
   D-Gluconate + NAD+ ⇌ 5-Dehydro-D-gluconate + H+ + NADH  (cytosol)
   Genes: k141_3_94

4. 5-dehydro-D-gluconate reductase, EC 1.1.1.69
   5-Dehydro-D-gluconate + H+ + NADPH → D-Gluconate + NADP+  (cytosol)
   Genes: k141_3_94
   Rhea 23936, 23937; KEGG R01740; MetaNetX MNXR95065

5. Gluconokinase, EC 2.7.1.12
   ATP + D-Gluconate → 6-Phospho-D-gluconate + ADP + H+  (cytosol)
   Rhea 19433, 19434; KEGG R01737; MetaNetX MNXR100390

6. L-idonate 5-dehydrogenase, EC 1.1.1.264, 1.1.1.366
   5-Dehydro-D-gluconate + H+ + NADH ⇌ L-Idonate + NAD+  (cytosol)
   Rhea 21172, 21173; KEGG R05683; MetaNetX MNXR100801

7. 2-dehydro-D-gluconate reductase (NADPH), EC 1.1.1.215
   2-Dehydro-D-gluconate + H+ + NADPH → D-Gluconate + NADP+  (cytosol)
   Genes: k141_38_42
   Rhea 16653, 16654; KEGG R01739; MetaNetX MNXR94784

8. Alpha-amylase (periplasm)
   1,4-alpha-D-glucan → Maltohexaose  (periplasm)
   Genes: k141_86_47
   MetaNetX MNXR95153

9. N-acetylmuramate 6-phosphate hydrolase, EC 4.2.1.126
   N-acetylmuramate 6-phosphate + H2O → N-Acetyl-D-glucosamine 6-phosphate + D-Lactate  (cytosol)
   Genes: k141_56_5
   Rhea 26410, 26411; KEGG R08555; MetaNetX MNXR95273

10. N-acetylglucosamine-6-phosphate deacetylase, EC 3.5.1.25
   N-Acetyl-D-glucosamine 6-phosphate + H2O → Acetate + D-Glucosamine 6-phosphate  (cytosol)
   Rhea 22936, 22937; KEGG R02059; MetaNetX MNXR95528

11. Glucosamine-6-phosphate deaminase, EC 3.5.99.6
   D-Glucosamine 6-phosphate + H2O → D-Fructose 6-phosphate + Ammonium  (cytosol)
   Genes: k141_23_28
   KEGG R00765; MetaNetX MNXR99905

12. D-fructose 6-phosphate phosphatase
   D-Fructose 6-phosphate + H2O → D-Fructose + Phosphate  (cytosol)
   Genes: k141_23_32 or k141_96_138
   MetaNetX MNXR99077

13. Hexokinase (D-fructose:ATP), EC 2.7.1.1, 2.7.1.4
   ATP + D-Fructose → ADP + D-Fructose 6-phosphate + H+  (cytosol)
   Genes: k141_46_104 or k141_51_3 or k141_6_54 or k141_98_81
   KEGG R00867; MetaNetX MNXR100614

14. Mannose-6-phosphate isomerase, EC 5.3.1.8
   D-Mannose 6-phosphate ⇌ D-Fructose 6-phosphate  (cytosol)
   Genes: k141_33_2 or k141_46_29 or k141_78_5
   KEGG R01819; MetaNetX MNXR101382

15. Xylose isomerase, EC 5.3.1.5
   D-Glucose ⇌ D-Fructose  (cytosol)
   Genes: k141_63_37
   Rhea 28546, 28547; KEGG R00307; MetaNetX MNXR105254

16. N-acetylmannosamine 6-phosphate epimerase, EC 5.1.3.9
   N-Acetyl-D-mannosamine 6-phosphate ⇌ N-Acetyl-D-glucosamine 6-phosphate  (cytosol)
   Genes: k141_3_60
   Rhea 25257, 25258; KEGG R02087; MetaNetX MNXR95804

17. N-Acetylneuraminate lyase, EC 4.1.3.3
   N-Acetylneuraminate → N-Acetyl-D-mannosamine + Pyruvate  (cytosol)
   Genes: k141_6_53
   Rhea 23296, 23297; KEGG R01811; MetaNetX MNXR95296

18. N-acetyl-D-mannosamine kinase, EC 2.7.1.60
   N-Acetyl-D-mannosamine + ATP → N-Acetyl-D-mannosamine 6-phosphate + ADP + H+  (cytosol)
   Genes: k141_0_94 or k141_11_26 or k141_51_3
   Rhea 25253, 25254; KEGG R02705; MetaNetX MNXR95805

19. 2-dehydro-3-deoxy-6-phosphogalactonate aldolase, EC 4.1.2.21, 4.1.2.55
   2-Dehydro-3-deoxy-D-galactonate 6-phosphate ⇌ Glyceraldehyde 3-phosphate + Pyruvate  (cytosol)
   Rhea 24464, 24465; KEGG R01064; MetaNetX MNXR97220

20. Tagatose-bisphosphate aldolase, EC 4.1.2.40
   D-Tagatose 1,6-biphosphate ⇌ Dihydroxyacetone phosphate + Glyceraldehyde 3-phosphate  (cytosol)
   Genes: k141_86_48
   Rhea 22948, 22949; KEGG R01069; MetaNetX MNXR104798

21. Alkaline phosphatase, EC 3.1.3.1, 3.1.3.2
   Dihydroxyacetone phosphate + H2O → Dihydroxyacetone + Phosphate  (cytosol)
   Genes: k141_56_73
   Rhea 51728, 51729; KEGG R01010; MetaNetX MNXR95764

22. Dihydroxyacetone phosphotransferase, EC 2.7.1.121
   Dihydroxyacetone + Phosphoenolpyruvate → Dihydroxyacetone phosphate + Pyruvate  (cytosol)
   Genes: k141_36_57 or (k141_36_57 and k141_37_25)
   Rhea 18381, 18382; KEGG R01012; MetaNetX MNXR97364

23. L-fuculose 1-phosphate aldolase, EC 4.1.2.17
   L-Fuculose 1-phosphate ⇌ Dihydroxyacetone phosphate + L-Lactaldehyde  (cytosol)
   Genes: k141_33_10 or k141_96_85
   Rhea 12933, 12934; KEGG R02262; MetaNetX MNXR99470

24. Glycerol-3-phosphate dehydrogenase (NADP), EC 1.1.1.94
   Glycerol 3-phosphate + NADP+ ⇌ Dihydroxyacetone phosphate + H+ + NADPH  (cytosol)
   Genes: k141_89_33
   Rhea 11096, 11097; KEGG R00844; MetaNetX MNXR99877

25. Rhamnulose-1-phosphate aldolase, EC 4.1.2.19
   L-Rhamnulose 1-phosphate ⇌ Dihydroxyacetone phosphate + L-Lactaldehyde  (cytosol)
   Genes: k141_0_37 or k141_0_40
   Rhea 19689, 19690; KEGG R02263; MetaNetX MNXR104043

26. Lacaldehyde reductase (S-propane-1,2-diol forming), EC 1.1.1.77
   H+ + L-Lactaldehyde + NADH ⇌ (S)-Propane-1,2-diol + NAD+  (cytosol)
   Genes: k141_80_8 or k141_96_86
   Rhea 15933, 15934; KEGG R02258; MetaNetX MNXR95714

27. Methylisocitrate lyase, EC 4.1.3.30
   Methylisocitrate ⇌ Pyruvate + Succinate  (cytosol)
   Rhea 16809, 16810; KEGG R00409; MetaNetX MNXR101415

28. 3-oxoacid CoA-transferase (Succinyl-CoA: 3-methylbutanoate)
   3-Methylbutanoic acid + Succinyl-CoA ⇌ Isovaleryl-CoA + Succinate  (cytosol)
   Genes: k141_3_54
   MetaNetX MNXR102149

29. 3-Methylbutanoyl-CoA:(acceptor) 2,3-oxidoreductase, EC 1.3.8.4, 1.3.8.7, 1.3.99.10
   FAD + Isovaleryl-CoA ⇌ 3-Methylbut-2-enoyl-CoA + FADH2  (cytosol)
   Genes: k141_98_55
   Rhea 12276, 12277; KEGG R04095; MetaNetX MNXR95318

30. Propanoyl-CoA: succinate CoA-transferase, EC 2.8.3.1
   Propanoyl-CoA + Succinate → Propionate (n-C3:0) + Succinyl-CoA  (cytosol)
   Genes: k141_3_54
   MetaNetX MNXR103103

31. Acetate-CoA ligase (ADP-forming), EC 6.2.1.13
   ATP + CoA + Propionate (n-C3:0) → ADP + Phosphate + Propanoyl-CoA  (cytosol)
   Genes: k141_0_3
   MetaNetX MNXR95221

32. 2-methylcitrate synthase, EC 2.3.3.5
   H2O + Oxaloacetate + Propanoyl-CoA → 2-Methylcitrate + CoA + H+  (cytosol)
   Genes: k141_89_65
   Rhea 23780, 23781; KEGG R00931; MetaNetX MNXR101417

33. 2-methylcitrate dehydratase, EC 4.2.1.79
   2-Methylcitrate → Cis-2-Methylaconitate + H2O  (cytosol)
   Rhea 17725, 17726; KEGG R04424; MetaNetX MNXR101413

34. 2-methylisocitrate dehydratase, EC 4.2.1.99
   Cis-2-Methylaconitate + H2O ⇌ Methylisocitrate  (cytosol)
   Genes: k141_89_63
   Rhea 17941, 17942; KEGG R04425; MetaNetX MNXR101580

35. Phosphate acetyltransferase, EC 2.3.1.222, 2.3.1.8
   Phosphate + Propanoyl-CoA → CoA + Propanoyl phosphate  (cytosol)
   Genes: k141_56_61 or k141_89_145
   Rhea 28046, 28047; KEGG R00921; MetaNetX MNXR102416

36. Propionate kinase, EC 2.7.2.15
   ADP + Propanoyl phosphate ⇌ ATP + Propionate (n-C3:0)  (cytosol)
   Genes: k141_56_62
   MetaNetX MNXR95897

37. Methylmalonyl-CoA mutase
   Succinyl-CoA → (S)-Methylmalonyl-CoA  (cytosol)
   Genes: k141_89_41
   MetaNetX MNXR101660

38. Methylmalonyl-CoA decarboxylase, EC 4.1.1.41, 4.1.1.9
   H+ + (S)-Methylmalonyl-CoA → CO2 + Propanoyl-CoA  (cytosol)
   Genes: k141_86_42
   Rhea 21396, 21397; KEGG R00923; MetaNetX MNXR101656

39. Methylmalonyl-CoA epimerase, EC 5.1.99.1
   (R)-Methylmalonyl-CoA ⇌ (S)-Methylmalonyl-CoA  (cytosol)
   Genes: k141_86_41
   Rhea 20553, 20554; KEGG R02765; MetaNetX MNXR101657

40. Methylmalonyl-CoA mutase, EC 5.4.99.2
   Succinyl-CoA → (R)-Methylmalonyl-CoA  (cytosol)
   Genes: k141_89_41 or (k141_89_40 and k141_89_41)
   Rhea 22888, 22889; KEGG R00833; MetaNetX MNXR101661

41. Alcohol dehydrogenase (glycerol), EC 1.1.1.21, 1.1.1.72
   D-Glyceraldehyde + H+ + NADH ⇌ Glycerol + NAD+  (cytosol)
   Genes: k141_81_5 or k141_96_86
   Rhea 30027, 30028; KEGG R01036; MetaNetX MNXR95709

42. Glycerol dehydrogenase, EC 1.1.1.6
   Glycerol + NAD+ → Dihydroxyacetone + H+ + NADH  (cytosol)
   Genes: k141_81_5
   Rhea 13769, 13770; KEGG R01034; MetaNetX MNXR100326

43. Glycerol kinase, EC 2.7.1.30
   ATP + Glycerol → ADP + Glycerol 3-phosphate + H+  (cytosol)
   Genes: k141_33_12
   Rhea 21644, 21645; KEGG R00847; MetaNetX MNXR100348

44. Glycerol-3-phosphatase, EC 3.1.3.2, 3.1.3.21
   Glycerol 3-phosphate + H2O → Glycerol + Phosphate  (cytosol)
   Genes: k141_23_32
   KEGG R00841; MetaNetX MNXR99894

45. Alcohol dehydrogenase (butanol), EC 1.1.1.-
   Butanol + NAD+ ⇌ Butanal + H+ + NADH  (cytosol)
   Genes: k141_81_5 or k141_96_86
   Rhea 33199, 33200; KEGG R03544; MetaNetX MNXR95728

46. Aldehyde dehydrogenase (butanal, NAD)
   Butanal + H2O + NAD+ → Butyrate (n-C4:0) + 2 H+ + NADH  (cytosol)
   MetaNetX MNXR95755

47. Aldehyde dehydrogenase (propanal, NADP)
   H2O + NADP+ + Propanal → 2 H+ + NADPH + Propionate (n-C3:0)  (cytosol)
   Genes: k141_6_11
   MetaNetX MNXR95754

48. Altronate hydrolase, EC 4.2.1.7
   D-Altronate → 2-Dehydro-3-deoxy-D-gluconate + H2O  (cytosol)
   Genes: k141_87_162
   Rhea 15957, 15958; KEGG R01540; MetaNetX MNXR138045

49. 2-dehydro-3-deoxygluconokinase, EC 2.7.1.178, 2.7.1.45
   2-Dehydro-3-deoxy-D-gluconate + ATP → 2-Dehydro-3-deoxy-D-gluconate 6-phosphate + ADP + H+  (cytosol)
   Genes: k141_33_112 or k141_87_160
   Rhea 14797, 14798; KEGG R01541; MetaNetX MNXR138209

50. L-fucose isomerase, EC 5.3.1.3
   D Arabinose ⇌ D-Ribulose  (cytosol)
   Genes: k141_96_87
   Rhea 13849, 13850; KEGG R01577; MetaNetX MNXR95909

51. L-arabinose isomerase, EC 5.3.1.4, 5.3.1.5
   L-Arabinose ⇌ L-Ribulose  (cytosol)
   Genes: k141_33_11
   MetaNetX MNXR95922

52. L-ribulokinase (L-ribulose), EC 2.7.1.16
   ATP + L-Ribulose → ADP + H+ + L-Ribulose 5-phosphate  (cytosol)
   Genes: k141_33_12 or k141_63_38
   Rhea 22072, 22073; KEGG R02439; MetaNetX MNXR103433

53. L-ribulose-phosphate 4-epimerase, EC 5.1.3.4
   L-Ribulose 5-phosphate ⇌ D-Xylulose 5-phosphate  (cytosol)
   Genes: k141_33_10 or k141_99_33
   Rhea 22368, 22369; KEGG R05850; MetaNetX MNXR103434

54. 3,5-cyclic-nucleotide phosphodiesterase
   Cyclic diguanosine monophosphate + H2O → 5-Phosphoguanylyl(3->5)guanosine + H+  (cytosol)
   Genes: k141_14_8 or k141_23_35 or k141_28_11 or k141_50_134
   MetaNetX MNXR96524

55. 2,4-dihydroxyhept-2-ene-1,7-dioic acid aldolase, EC 4.1.2.52
   2,4-Dihydroxyhept-2-enedioate → Pyruvate + Succinic semialdehyde  (cytosol)
   KEGG R01647; MetaNetX MNXR138233

56. 2,5-diketo-D-gluconate reductase
   2,5-diketo-D-gluconate + H+ + NADPH → 2-Dehydro-L-gulonate + NADP+  (cytosol)
   Genes: k141_37_82 or k141_37_84 or k141_37_86
   MetaNetX MNXR97489

57. 2-Dehydro-L-gulonate reductase to gluconate (NADH)
   2-Dehydro-L-gulonate + H+ + NADH → D-Gluconate + NAD+  (cytosol)
   Genes: k141_38_42
   MetaNetX MNXR94785

58. 2-Dehydro-L-gulonate reductase to gluconate (NADPH)
   2-Dehydro-L-gulonate + H+ + NADPH → D-Gluconate + NADP+  (cytosol)
   Genes: k141_38_42
   MetaNetX MNXR94786

59. 2-dehydro-L-gulonate reductase (NADH)
   2-Dehydro-L-gulonate + H+ + NADH → L-Idonate + NAD+  (cytosol)
   Genes: k141_38_42
   MetaNetX MNXR94787

60. 2-dehydro-L-gulonate reductase (NADPH)
   2-Dehydro-L-gulonate + H+ + NADPH → L-Idonate + NADP+  (cytosol)
   Genes: k141_38_42
   MetaNetX MNXR94788

61. 2,5-diketo-D-gluconate reductase (NADH)
   2,5-diketo-D-gluconate + H+ + NADH → 5-Dehydro-D-gluconate + NAD+  (cytosol)
   Genes: k141_38_42
   Rhea 30103, 30104; MetaNetX MNXR97490

62. 2,5-diketo-D-gluconate reductase (NADPH), EC 1.1.1.215
   2,5-diketo-D-gluconate + H+ + NADPH → 5-Dehydro-D-gluconate + NADP+  (cytosol)
   Genes: k141_38_42
   Rhea 27634, 27635; KEGG R08879; MetaNetX MNXR97491

63. Deoxyribokinase, EC 2.7.1.15
   ATP + Deoxyribose → 2-Deoxy-D-ribose 5-phosphate + ADP + H+  (cytosol)
   Genes: k141_98_81
   KEGG R02750; MetaNetX MNXR97781

64. Deoxyribose-phosphate aldolase, EC 4.1.2.4
   2-Deoxy-D-ribose 5-phosphate → Acetaldehyde + Glyceraldehyde 3-phosphate  (cytosol)
   Genes: k141_3_116
   Rhea 12821, 12822; KEGG R01066; MetaNetX MNXR97787

65. Aldehyde dehydrogenase (acetaldehyde, NADP), EC 1.2.1.-, 1.2.1.4, 1.2.1.5
   Acetaldehyde + H2O + NADP+ → Acetate + 2 H+ + NADPH  (cytosol)
   Genes: k141_37_76 or k141_6_11 or k141_6_95
   Rhea 25298, 25299; KEGG R00711; MetaNetX MNXR95750

66. Phosphopentomutase 2 (deoxyribose), EC 5.4.2.7
   2-Deoxy-D-ribose 1-phosphate ⇌ 2-Deoxy-D-ribose 5-phosphate  (cytosol)
   Genes: k141_96_179
   Rhea 25205, 25206; KEGG R02749; MetaNetX MNXR103116

67. D(-)-tartrate dehydratase, EC 4.2.1.81
   D-tartrate → H2O + Oxaloacetate  (cytosol)
   Genes: k141_19_19
   Rhea 18289, 18290; KEGG R00340; MetaNetX MNXR97802

68. D-xylonate dehydratase
   D-Xylonate ⇌ 2-dehydro-3-deoxy-D-arabinonate + H2O  (cytosol)
   Genes: k141_89_57

69. D-fructose 1-phosphate phosphatase
   D-Fructose 1-phosphate + H2O → D-Fructose + Phosphate  (cytosol)
   Genes: k141_23_32 or k141_96_138

70. L-fucose isomerase, EC 5.3.1.3
   L-Fucose ⇌ L-fuculose  (cytosol)
   Genes: k141_96_87
   MetaNetX MNXR99468

71. L-fuculokinase, EC 2.7.1.51
   ATP + L-fuculose → ADP + L-Fuculose 1-phosphate + H+  (cytosol)
   Genes: k141_96_84
   Rhea 12376, 12377; KEGG R03241; MetaNetX MNXR99469

72. Beta-fructofuranosidase, EC 3.2.1.26
   H2O + Sucrose 6-phosphate → D-Fructose + D-Glucose 6-phosphate  (cytosol)
   Genes: k141_98_79
   KEGG R03921; MetaNetX MNXR99590

73. Phosphoglucomutase, EC 5.4.2.2, 5.4.2.5, 5.4.2.8
   D-Glucose 1-phosphate ⇌ D-Glucose 6-phosphate  (cytosol)
   Genes: k141_3_59 or k141_81_41 or k141_89_30 or k141_96_28 or k141_99_37
   KEGG R08639; MetaNetX MNXR102548

74. Alpha,alpha-trehalose-phosphate synthase (UDP-forming), EC 2.4.1.15
   D-Glucose 6-phosphate + UDPglucose → H+ + Alpha,alpha'-Trehalose 6-phosphate + UDP  (cytosol)
   Genes: k141_59_49
   Rhea 18889, 18890; KEGG R00836, R06043; MetaNetX MNXR143415

75. Trehalose-6-phosphate hydrolase, EC 3.2.1.122, 3.2.1.93
   H2O + Alpha,alpha'-Trehalose 6-phosphate → D-Glucose 6-phosphate + D-Glucose  (cytosol)
   Genes: k141_69_9 or k141_84_87 or k141_86_47
   Rhea 23008, 23009; KEGG R00837, R06113; MetaNetX MNXR104925

76. Trehalose-phosphatase, EC 3.1.3.12
   H2O + Alpha,alpha'-Trehalose 6-phosphate → Phosphate + Trehalose  (cytosol)
   Genes: k141_56_62 or k141_59_49
   Rhea 23420, 23421; KEGG R02778, R06228; MetaNetX MNXR104926

77. Maltose trehalose isomerase, EC 5.4.99.16
   Trehalose ⇌ Maltose  (cytosol)
   Genes: k141_84_87
   Rhea 15145, 15146; KEGG R01557, R06218; MetaNetX MNXR101757

78. Amylomaltase (maltotriose), EC 2.4.1.25
   Maltose + Maltotriose → D-Glucose + Maltotetraose  (cytosol)
   Genes: k141_89_14
   MetaNetX MNXR95800

79. Amylomaltase (maltotetraose), EC 2.4.1.25
   Maltose + Maltotetraose → D-Glucose + Maltopentaose  (cytosol)
   Genes: k141_89_14
   MetaNetX MNXR95801

80. Amylomaltase (maltopentaose), EC 2.4.1.25
   Maltose + Maltopentaose → D-Glucose + Maltohexaose  (cytosol)
   Genes: k141_89_14
   MetaNetX MNXR95802

81. Amylomaltase (maltohexaose), EC 2.4.1.25
   Maltose + Maltohexaose → D-Glucose + Maltoheptaose  (cytosol)
   Genes: k141_89_14
   MetaNetX MNXR95803

82. Maltodextrin glucosidase (maltoheptaose), EC 3.2.1.20
   H2O + Maltoheptaose → D-Glucose + Maltohexaose  (cytosol)
   Genes: k141_3_23 or k141_84_87
   MetaNetX MNXR101623

83. Maltodextrin glucosidase (maltohexaose), EC 3.2.1.20
   H2O + Maltohexaose → D-Glucose + Maltopentaose  (cytosol)
   Genes: k141_3_23 or k141_84_87
   MetaNetX MNXR101622

84. Maltodextrin glucosidase (maltopentaose), EC 3.2.1.20, 3.2.1.74
   H2O + Maltopentaose → D-Glucose + Maltotetraose  (cytosol)
   Genes: k141_3_23 or k141_84_87
   MetaNetX MNXR101621

85. Maltodextrin glucosidase (maltotetraose)
   H2O + Maltotetraose → D-Glucose + Maltotriose  (cytosol)
   Genes: k141_3_23 or k141_84_87 or k141_86_47
   MetaNetX MNXR101620

86. Maltodextrin glucosidase (maltotriose), EC 3.2.1.20
   H2O + Maltotriose → D-Glucose + Maltose  (cytosol)
   Genes: k141_3_23 or k141_84_87 or k141_86_47
   MetaNetX MNXR101619

87. Maltodextrin phosphorylase (maltopentaose), EC 2.4.1.1
   Maltopentaose + Phosphate ⇌ D-Glucose 1-phosphate + Maltotetraose  (cytosol)
   Genes: k141_5_61
   Rhea 29647, 29648; MetaNetX MNXR101632

88. Maltodextrin phosphorylase (maltohexaose), EC 2.4.1.1
   Maltohexaose + Phosphate ⇌ D-Glucose 1-phosphate + Maltopentaose  (cytosol)
   Genes: k141_5_61
   Rhea 29683, 29684; MetaNetX MNXR101633

89. Maltodextrin phosphorylase (maltoheptaose), EC 2.4.1.1
   Maltoheptaose + Phosphate ⇌ D-Glucose 1-phosphate + Maltohexaose  (cytosol)
   Genes: k141_5_61
   MetaNetX MNXR101634

90. Glycerol 2-phosphate phosphatase (periplasmic), EC 3.1.3.19
   Glycerol 2-phosphate + H2O → Glycerol + Phosphate  (periplasm)
   Genes: k141_56_73
   Rhea 13105, 13106; KEGG R01043; MetaNetX MNXR99852

91. Galactarate dehydratase, EC 4.2.1.42
   D-Galactarate → 5-Dehydro-4-deoxy-D-glucarate + H2O  (cytosol)
   Genes: k141_87_162
   Rhea 16005, 16006; KEGG R05608; MetaNetX MNXR99955

92. 5-dehydro-4-deoxyglucarate aldolase, EC 4.1.2.20
   5-Dehydro-4-deoxy-D-glucarate → 2-Hydroxy-3-oxopropanoate + Pyruvate  (cytosol)
   Rhea 27726, 27727; KEGG R02754; MetaNetX MNXR100219

93. Hydroxypyruvate isomerase, EC 5.3.1.22
   Hydroxypyruvate ⇌ 2-Hydroxy-3-oxopropanoate  (cytosol)
   Rhea 11952, 11953; KEGG R01394; MetaNetX MNXR100692

94. Galactonate dehydratase, EC 4.2.1.140, 4.2.1.6
   D-Galactonate → 2-Dehydro-3-deoxy-D-galactonate + H2O  (cytosol)
   Rhea 18649, 18650; KEGG R03033; MetaNetX MNXR99957

95. 2-dehydro-3-deoxygalactonokinase, EC 2.7.1.178, 2.7.1.58
   2-Dehydro-3-deoxy-D-galactonate + ATP → 2-Dehydro-3-deoxy-D-galactonate 6-phosphate + ADP + H+  (cytosol)
   Rhea 16525, 16526; KEGG R03387; MetaNetX MNXR97213

96. Aldose-1-epimerase, EC 5.1.3.3
   Beta D-Galactose → D-Galactose  (periplasm)
   Genes: k141_33_7 or k141_36_36
   Rhea 28675, 28676; MetaNetX MNXR99987

97. A-galactosidase (melibiose), EC 3.2.1.22
   H2O + Melibiose → D-Galactose + D-Glucose  (cytosol)
   Genes: k141_3_23 or k141_46_47 or k141_86_101
   MetaNetX MNXR138470

98. Galactokinase, EC 2.7.1.6
   ATP + D-Galactose ⇌ ADP + Alpha-D-Galactose 1-phosphate + H+  (cytosol)
   Genes: k141_33_5
   Rhea 13553, 13554; KEGG R01092; MetaNetX MNXR99985

99. Galactitol-1-phosphate dehydrogenase, EC 1.1.1.251
   Galactitol 1-phosphate + NAD+ ⇌ H+ + NADH + D-Tagatose 6-phosphate  (cytosol)
   Genes: k141_22_13
   KEGG R05571; MetaNetX MNXR100275

100. Phosphofructokinase, EC 2.7.1.11, 2.7.1.144, 2.7.1.56
   ATP + D-Tagatose 6-phosphate → ADP + H+ + D-Tagatose 1,6-biphosphate  (cytosol)
   Genes: k141_89_69 or k141_96_133
   Rhea 12420, 12421; KEGG R03236; MetaNetX MNXR102509

101. Glucuronate isomerase (D-galacturonate), EC 5.3.1.12
   D-Galacturonate ⇌ D-Tagaturonate  (cytosol)
   Genes: k141_63_7
   KEGG R01983; MetaNetX MNXR100469

102. Tagaturonate reductase, EC 1.1.1.58
   D-Altronate + NAD+ ⇌ H+ + NADH + D-Tagaturonate  (cytosol)
   Genes: k141_63_5
   Rhea 17813, 17814; KEGG R02555; MetaNetX MNXR104710

103. Hydroxypyruvate reductase (NADH), EC 1.1.1.26, 1.1.1.29, 1.1.1.81
   H+ + Hydroxypyruvate + NADH → (R)-Glycerate + NAD+  (cytosol)
   Genes: k141_38_42 or k141_77_41 or k141_81_64
   Rhea 17905, 17906; KEGG R01388; MetaNetX MNXR100325

104. Hydroxypyruvate reductase (NADPH), EC 1.1.1.79, 1.1.1.81
   H+ + Hydroxypyruvate + NADPH → (R)-Glycerate + NADP+  (cytosol)
   Genes: k141_38_42
   Rhea 18657, 18658; KEGG R01392; MetaNetX MNXR100336

105. B-galactosidase, EC 3.2.1.108, 3.2.1.23
   H2O + Lactose → D-Galactose + D-Glucose  (cytosol)
   Genes: k141_36_15 or k141_76_39
   Rhea 10076, 10077; KEGG R01100, R06114; MetaNetX MNXR101000

106. B-galactosidase, EC 3.2.1.108, 3.2.1.23
   H2O + Lactose → D-Galactose + D-Glucose  (periplasm)
   Genes: k141_36_15
   Rhea 10076, 10077; KEGG R01100, R06114; MetaNetX MNXR101000

107. Lyxose isomerase, EC 5.3.1.-
   L-Lyxose → L-Xylulose  (cytosol)
   Genes: k141_0_38
   KEGG R01906; MetaNetX MNXR138561

108. L-xylulokinase, EC 2.7.1.53
   ATP + L-Xylulose → ADP + H+ + L-Xylulose 5-phosphate  (cytosol)
   Genes: k141_33_12
   Rhea 18869, 18870; KEGG R01901; MetaNetX MNXR138925

109. L-xylulose 5-phosphate 3-epimerase, EC 5.-.-.-, 5.1.3.22
   L-Xylulose 5-phosphate → L-Ribulose 5-phosphate  (cytosol)
   Rhea 18497, 18498; KEGG R03244; MetaNetX MNXR105224

110. Malate decarboxylating oxidoreductase (decarboxylating), EC 1.1.1.83
   D-Malate + NAD+ → CO2 + NADH + Pyruvate  (cytosol)
   Genes: k141_98_6
   Rhea 18365, 18366; KEGG R00215; MetaNetX MNXR101339

111. Mannonate oxidoreductase, EC 1.1.1.57
   D-Mannonate + NAD+ ⇌ D-Fructuronate + H+ + NADH  (cytosol)
   Rhea 15729, 15730; KEGG R02454; MetaNetX MNXR101389

112. Glucuronate isomerase (D-glucuronate), EC 5.3.1.12
   D-Glucuronate ⇌ D-Fructuronate  (cytosol)
   Genes: k141_63_7
   Rhea 13049, 13050; KEGG R01482; MetaNetX MNXR100468

113. 2-O-alpha-mannosyl-6-phosphate-D-glycerate hydrolase, EC 3.2.1.170
   H2O + 2(alpha-D-Mannosyl-6-phosphate)-D-glycerate → (R)-Glycerate + D-Mannose 6-phosphate  (cytosol)
   Genes: k141_4_35
   KEGG R09645; MetaNetX MNXR101397

114. Mannose 6-phosphate phosphatase
   H2O + D-Mannose 6-phosphate → D-Mannose + Phosphate  (cytosol)
   Genes: k141_23_32 or k141_96_138
   Rhea 28554, 28555; MetaNetX MNXR101671

115. Hexokinase (D-mannose:ATP), EC 2.7.1.1, 2.7.1.7
   ATP + D-Mannose → ADP + H+ + D-Mannose 6-phosphate  (cytosol)
   Genes: k141_51_3
   Rhea 11028, 11029; KEGG R01326; MetaNetX MNXR95795

116. Phosphomannomutase, EC 5.4.2.8
   D-Mannose 1-phosphate ⇌ D-Mannose 6-phosphate  (cytosol)
   Genes: k141_3_59 or k141_78_5 or k141_81_41 or k141_99_37
   Rhea 11140, 11141; KEGG R01818; MetaNetX MNXR101729

117. 1-O-Methyl-Beta-D-glucuronidase
   H2O + 1-O-methyl-Beta-D-glucuronate → D-Glucuronate + Methanol  (cytosol)
   Genes: k141_81_108

118. Alcohol dehydrogenase (methanol), EC 1.1.1.244
   Methanol + NAD+ ⇌ Formaldehyde + H+ + NADH  (cytosol)
   Genes: k141_80_8 or k141_81_5 or k141_9_71
   Rhea 19401, 19402; KEGG R00605; MetaNetX MNXR95708

119. D-mannonate hydrolyase, EC 4.2.1.8
   D-Mannonate → 2-Dehydro-3-deoxy-D-gluconate + H2O  (cytosol)
   Genes: k141_37_75
   Rhea 20097, 20098; KEGG R05606; MetaNetX MNXR138624

120. 2-Oxobutanoate formate lyase, EC 2.3.1.54
   2-Oxobutanoate + CoA → Formate + Propanoyl-CoA  (cytosol)
   Genes: k141_62_27 or (k141_62_26 and k141_62_27)
   Rhea 28054, 28055; KEGG R06987; MetaNetX MNXR102135

121. Phosphoglycolate phosphatase, EC 3.1.3.18
   2-Phosphoglycolate + H2O → Glycolate + Phosphate  (cytosol)
   Genes: k141_23_13 or k141_38_119 or k141_52_62 or k141_5_41
   Rhea 14369, 14370; KEGG R01334; MetaNetX MNXR102543

122. Propane-1,2-diol:NADP+ 1-oxidoreductase, EC 1.1.1
   H+ + D-Lactaldehyde + NADPH → (R)-Propane-1,2-diol + NADP+  (cytosol)
   Genes: k141_37_84 or k141_37_86
   MetaNetX MNXR103108

123. Phosphopentomutase, EC 5.4.2.2, 5.4.2.7
   Alpha-D-Ribose 1-phosphate ⇌ Alpha-D-Ribose 5-phosphate  (cytosol)
   Genes: k141_3_59 or k141_81_41 or k141_96_179 or k141_99_37
   MetaNetX MNXR103115

124. Ribose 5-phosphate phosphatase
   H2O + Alpha-D-Ribose 5-phosphate → Phosphate + D-Ribose  (cytosol)
   Genes: k141_23_32 or k141_96_138
   MetaNetX MNXR103410

125. Ribokinase, EC 2.7.1.15
   ATP + D-Ribose → ADP + H+ + Alpha-D-Ribose 5-phosphate  (cytosol)
   Genes: k141_98_81
   MetaNetX MNXR103431

126. Ribose 5-phosphate phosphatase
   H2O + Alpha-D-Ribose 5-phosphate → Phosphate + D-Ribose  (periplasm)
   Genes: k141_56_73
   MetaNetX MNXR103410

127. L-rhamnose isomerase, EC 5.3.1.14
   L-Rhamnose ⇌ L-Rhamnulose  (cytosol)
   Genes: k141_0_38
   Rhea 23160, 23161; KEGG R02437; MetaNetX MNXR104038

128. Rhamnulokinase, EC 2.7.1.5
   ATP + L-Rhamnulose → ADP + H+ + L-Rhamnulose 1-phosphate  (cytosol)
   Genes: k141_0_37
   Rhea 20117, 20118; KEGG R03014; MetaNetX MNXR104039

129. Sucrose hydrolyzing enzyme, EC 2.4.1.10, 2.4.1.4, 2.4.1.9, 3.2.1.10, 3.2.1.20, 3.2.1.26, 3.2.1.48
   H2O + Sucrose → D-Fructose + D-Glucose  (cytosol)
   Genes: k141_84_87 or k141_98_79
   KEGG R00801, R06087; MetaNetX MNXR104638

130. Taurine dioxygenase, EC 1.14.11.17
   2-Oxoglutarate + O2 + Taurine → Aminoacetaldehyde + CO2 + H+ + Sulfite + Succinate  (cytosol)
   Rhea 15909, 15910; KEGG R05320; MetaNetX MNXR104730

131. UDPglucose 4-epimerase, EC 5.1.3.2
   UDPglucose ⇌ UDPgalactose  (cytosol)
   Genes: k141_14_7 or k141_37_60 or k141_68_68 or k141_77_107 or k141_85_8
   Rhea 22168, 22169; KEGG R00291; MetaNetX MNXR143428

132. Acyl-CoA dehydrogenase (pentanoyl-CoA)
   FAD + Pentanoyl-CoA ⇌ FADH2 + Pent-2-enoyl-CoA  (cytosol)
   Genes: k141_98_55
   Rhea 43456, 43457; MetaNetX MNXR105196

133. Xylose isomerase, EC 5.3.1.5
   D-Xylose ⇌ D-Xylulose  (cytosol)
   Genes: k141_63_37
   Rhea 22816, 22817; KEGG R01432; MetaNetX MNXR105253

134. Xylulokinase, EC 2.7.1.17
   ATP + D-Xylulose → ADP + H+ + D-Xylulose 5-phosphate  (cytosol)
   Genes: k141_33_12 or k141_63_38
   Rhea 10964, 10965; KEGG R01639; MetaNetX MNXR105255

135. Phenylacetate-CoA ligase, EC 6.2.1.30
   ATP + CoA + Phenylacetic acid → AMP + Phenylacetyl-CoA + Diphosphate  (cytosol)
   Genes: k141_5_19
   Rhea 20956, 20957; KEGG R02539; MetaNetX MNXR102315

136. Phenylacetyl-CoA thioesterase
   H2O + Phenylacetyl-CoA → CoA + H+ + Phenylacetic acid  (cytosol)

Genes: k141_6_11, k141_38_42, k141_3_94, k141_86_47, k141_0_3, k141_56_5, k141_6_53, k141_80_8, k141_81_5, k141_9_71, k141_96_86, k141_37_76, k141_6_95, k141_56_73, k141_87_162, k141_89_14, k141_3_60, k141_0_94, k141_11_26, k141_51_3, k141_96_87, k141_33_11, k141_14_8, k141_23_35, k141_28_11, k141_50_134, k141_33_112, k141_87_160, k141_36_57, k141_37_25, k141_37_82, k141_37_84, k141_37_86, k141_98_81, k141_3_116, k141_19_19, k141_89_57, k141_23_32, k141_96_138, k141_96_84, k141_33_10, k141_96_85, k141_98_79, k141_89_33, k141_23_28, k141_33_5, k141_33_7, k141_36_36, k141_3_23, k141_46_47, k141_86_101, k141_22_13, k141_33_12, k141_63_7, k141_46_104, k141_6_54, k141_77_41, k141_81_64, k141_36_15, k141_76_39, k141_0_38, k141_98_6, k141_33_2, k141_46_29, k141_78_5, k141_4_35, k141_98_55, k141_89_65, k141_81_108, k141_89_63, k141_84_87, k141_5_61, k141_86_42, k141_86_41, k141_89_41, k141_89_40, k141_37_75, k141_62_27, k141_62_26, k141_3_54, k141_5_19, k141_89_69, k141_96_133, k141_23_13, k141_38_119, k141_52_62, k141_5_41, k141_3_59, k141_81_41, k141_89_30, k141_96_28, k141_99_37, k141_56_62, k141_96_179, k141_56_61, k141_89_145, k141_63_38, k141_99_33, k141_0_37, k141_0_40, k141_63_5, k141_86_48, k141_69_9, k141_59_49, k141_14_7, k141_37_60, k141_68_68, k141_77_107, k141_85_8, k141_63_37

Subsystem: Alternate Carbon Metabolism